Fatty acid metabolism - Candidatus Nanopelagicus abundans
KEGG pathway nab01212
Organism: Candidatus Nanopelagicus abundans (Prokaryotes > Bacteria > Actinomycetota > Nanopelagicus)
Genes are placed on KEGG's reference pathway by orthology. The organism may not use every step.
Only part of this genome's gene assignments is listed here.
Class: Pathway map

[Reactions]
* 3-Oxopalmitoyl-CoA <=> Tetradecanoyl-CoA + Acetyl-CoA. Tetradecanoyl-CoA + Acetyl-CoA <=> CoA + 3-Oxopalmitoyl-CoA (R03991, EC 2.3.1.16). Catalysed by acetyl-CoA acyltransferase: B1sIIB91_02295.
* 3-Oxotetradecanoyl-CoA <=> Lauroyl-CoA + Acetyl-CoA. Lauroyl-CoA + Acetyl-CoA <=> CoA + 3-Oxotetradecanoyl-CoA (R03858, EC 2.3.1.16). Catalysed by acetyl-CoA acyltransferase: B1sIIB91_02295.
* 3-Oxododecanoyl-CoA <=> Decanoyl-CoA + Acetyl-CoA. Decanoyl-CoA + Acetyl-CoA <=> CoA + 3-Oxododecanoyl-CoA (R04742, EC 2.3.1.16). Catalysed by acetyl-CoA acyltransferase: B1sIIB91_02295.
* 3-Oxodecanoyl-CoA <=> Octanoyl-CoA + Acetyl-CoA. Octanoyl-CoA + Acetyl-CoA <=> CoA + 3-Oxodecanoyl-CoA (R03778, EC 2.3.1.16). Catalysed by acetyl-CoA acyltransferase: B1sIIB91_02295.
* 3-Oxooctanoyl-CoA <=> Hexanoyl-CoA + Acetyl-CoA. Hexanoyl-CoA + Acetyl-CoA <=> CoA + 3-Oxooctanoyl-CoA (R04747, EC 2.3.1.16). Catalysed by acetyl-CoA acyltransferase: B1sIIB91_02295.
* 3-Oxohexanoyl-CoA <=> Butanoyl-CoA + Acetyl-CoA. Acetyl-CoA + Butanoyl-CoA <=> CoA + 3-Oxohexanoyl-CoA (R01177, EC 2.3.1.16). Catalysed by acetyl-CoA acyltransferase: B1sIIB91_02295.
* Acetoacetyl-CoA <=> Acetyl-CoA. 2 Acetyl-CoA <=> CoA + Acetoacetyl-CoA (R00238, EC 2.3.1.16). Catalysed by acetyl-CoA acyltransferase: B1sIIB91_02295.
